Pathway: Sulfur cycle - Streptomyces lividans
KEGG pathway slv01320
Organism: Streptomyces lividans (Prokaryotes > Bacteria > Actinomycetota > Streptomyces)
Derived from the reference map by orthology, which does not show that the pathway is active here.
Class: Pathway map

Sulfur is one of the six most common chemical elements CHNOPS that constitute living organisms. This map shows a biogeochemical cycle of sulfur compounds and how different microorganisms are responsible for chemical transformations under different environments including atmospheric, hydrospheric and lithospheric environments. Details of chemical reactions and responsible enzymes are shown in map00920 for Sulfur metabolism. Here chemical transformations are represented by KEGG modules, including sulfur reduction from elemental sulfur to hydrogen sulfide by sulfur-reducing bacteria and archaea, sulfide oxidation from hydrogen sulfide to elemental sulfur by sulfur-oxidizing phototrophs, sulfur oxidataion from thiosulfate to sulfate by sulfur-oxidizing chemotrophs, dissimilatory sulfate reduction by sulfate-reducing bacteria and archaea, and assimilatory sulfate reduction by both prokaryotes and eukaryotes excluding animals.

Assimilatory sulfate reduction, sulfate => H2S (module M00176, complete in this genome):
(1) Sulfate => Adenylyl sulfate. ATP + Sulfate <=> Diphosphate + Adenylyl sulfate (R00529, EC 2.7.7.4). Catalysed by sulfate adenylyltransferase subunit 1: cysNC (SLIV_07650); sulfate adenylyltransferase subunit 2: mmcV (SLIV_07645).
(2) Adenylyl sulfate => 3'-Phosphoadenylyl sulfate. ATP + Adenylyl sulfate <=> ADP + 3'-Phosphoadenylyl sulfate (R00509, EC 2.7.1.25). Catalysed by adenylylsulfate kinase: SLIV_07640.
(3) 3'-Phosphoadenylyl sulfate => Sulfite. Thioredoxin + 3'-Phosphoadenylyl sulfate <=> Thioredoxin disulfide + Sulfite + Adenosine 3',5'-bisphosphate (R02021, EC 1.8.4.8). Catalysed by phosphoadenosine phosphosulfate reductase: cysH (SLIV_07635).
(4) Sulfite => Hydrogen sulfide. Hydrogen sulfide + 6 Oxidized ferredoxin + 3 H2O <=> Sulfite + 6 Reduced ferredoxin + 6 H+ (R00859, EC 1.8.7.1). Catalysed by sulfite reductase (ferredoxin): sir (SLIV_07625).

Further reactions:
  Hydrogen sulfide => L-Cysteine. O-Acetyl-L-serine + Hydrogen sulfide <=> L-Cysteine + Acetate (R00897, EC 2.5.1.47). Catalysed by cysteine synthase: SLIV_32650.

Other genes on the map:
  SLIV_14420: hypothetical protein [K16937; EC 1.8.5.2]
  SLIV_36890: hypothetical protein [K16937; EC 1.8.5.2]

Modules complete in this genome:
  Assimilatory sulfate reduction, sulfate => H2S (M00176)
